DF (cumbof/muODE): glycolysis IV (plant cytosol)
Organism: an organism or community that the file does not name
37 reactions and 11 genes.

1. 2-phospho-D-glycerate hydro-lyase (phosphoenolpyruvate-forming), EC 4.2.1.11
   2-Phospho-D-glycerate <-> H2O + Phosphoenolpyruvate  (cytosol)
   Genes: CP102279_1_2245
   KEGG R00658; MetaNetX MNXR97932

2. ATP:pyruvate 2-O-phosphotransferase, EC 2.7.1.40
   H+ + ADP + Phosphoenolpyruvate -> Pyruvate + ATP  (cytosol)
   Genes: CP102279_1_1563
   KEGG R00200; MetaNetX MNXR103371

3. GTP:pyruvate 2-O-phosphotransferase, EC 2.7.1.40
   H+ + Phosphoenolpyruvate + GDP -> Pyruvate + GTP  (cytosol)
   Genes: CP102279_1_1563
   KEGG R00430; MetaNetX MNXR100460

4. CTP:pyruvate 2-O-phosphotransferase, EC 2.7.1.40
   H+ + Phosphoenolpyruvate + CDP -> Pyruvate + CTP  (cytosol)
   Genes: CP102279_1_1563
   KEGG R00572; MetaNetX MNXR103373

5. CTP:D-fructose-6-phosphate 1-phosphotransferase, EC 2.7.1.11
   CTP + D-fructose-6-phosphate -> H+ + CDP + D-fructose-1,6-bisphosphate  (cytosol)
   Genes: CP102279_1_2571 or CP102279_1_2752
   KEGG R00767; MetaNetX MNXR106674

6. D-fructose-1,6-bisphosphate D-glyceraldehyde-3-phosphate-lyase (glycerone-phosphate-forming), EC 4.1.2.13
   D-fructose-1,6-bisphosphate <-> Glycerone-phosphate + Glyceraldehyde3-phosphate  (cytosol)
   Genes: CP102279_1_155
   KEGG R01068; MetaNetX MNXR99459

7. D-glyceraldehyde-3-phosphate aldose-ketose-isomerase, EC 5.3.1.1
   Glyceraldehyde3-phosphate <-> Glycerone-phosphate  (cytosol)
   Genes: CP102279_1_1570
   KEGG R01015; MetaNetX MNXR104918

8. Sedoheptulose 1,7-bisphosphate D-glyceraldehyde-3-phosphate-lyase, EC 4.1.2.13
   Sedoheptulose 1,7-bisphosphate <-> Glycerone-phosphate + D-Erythrose4-phosphate  (cytosol)
   Genes: CP102279_1_155
   KEGG R01829; MetaNetX MNXR99461

9. D-Fructose 1-phosphate D-glyceraldehyde-3-phosphate-lyase, EC 4.1.2.13
   D-fructose-1-phosphate <-> Glycerone-phosphate + D-Glyceraldehyde  (cytosol)
   Genes: CP102279_1_155
   KEGG R02568; MetaNetX MNXR99460

10. beta-D-fructose-1,6-bisphosphate D-glyceraldehyde-3-phosphate-lyase (glycerone-phosphate-forming), EC 4.1.2.13
   1,6-di-O-phosphonato-beta-D-fructofuranose <-> Glycerone-phosphate + Glyceraldehyde3-phosphate  (cytosol)
   Genes: CP102279_1_155

11. D-glyceraldehyde 3-phosphate:NADP+ oxidoreductase, EC 1.2.1.9
   H2O + NADP + Glyceraldehyde3-phosphate -> 2 H+ + NADPH + 3-Phosphoglycerate  (cytosol)
   KEGG R01058; MetaNetX MNXR106811

12. ATP:3-phospho-D-glycerate 1-phosphotransferase, EC 2.7.2.3
   ATP + 3-Phosphoglycerate <-> ADP + 1,3-Bisphospho-D-glycerate  (cytosol)
   Genes: CP102279_1_1571
   KEGG R01512; MetaNetX MNXR102538

13. D-Glyceraldehyde-3-phosphate:NAD+ oxidoreductase(phosphorylating), EC 1.2.1.12
   Phosphate + NAD + Glyceraldehyde3-phosphate <-> H+ + NADH + 1,3-Bisphospho-D-glycerate  (cytosol)
   Genes: CP102279_1_1190 or CP102279_1_1572
   KEGG R01061; MetaNetX MNXR100040

14. 2-Phospho-D-glycerate 2,3-phosphomutase, EC 5.4.2.12
   2-Phospho-D-glycerate <-> 3-Phosphoglycerate  (cytosol)
   Genes: CP102279_1_1568
   KEGG R01518; MetaNetX MNXR102547

15. CTP:Sedoheptulose 7-phosphate 1-phosphotransferase, EC 2.7.1.11
   CTP + Sedoheptulose7-phosphate -> H+ + CDP + Sedoheptulose 1,7-bisphosphate  (cytosol)
   Genes: CP102279_1_2571 or CP102279_1_2752

16. CTP:D-Tagatose 6-phosphate 1-phosphotransferase, EC 2.7.1.11
   CTP + D-Tagatose 6-phosphate -> H+ + CDP + D-Tagatose 1,6-biphosphate  (cytosol)
   Genes: CP102279_1_2571 or CP102279_1_2752
   KEGG R03237; MetaNetX MNXR108039

17. CTP:D-fructose-6-phosphate 1-phosphotransferase, EC 2.7.1.11
   CTP + 6-O-phosphonato-beta-D-fructofuranose -> H+ + CDP + 1,6-di-O-phosphonato-beta-D-fructofuranose  (cytosol)
   Genes: CP102279_1_2571 or CP102279_1_2752

18. UTP:pyruvate 2-O-phosphotransferase, EC 2.7.1.40
   H+ + UDP + Phosphoenolpyruvate -> Pyruvate + UTP  (cytosol)
   Genes: CP102279_1_1563
   KEGG R00659; MetaNetX MNXR103372

19. UTP:D-fructose-6-phosphate 1-phosphotransferase, EC 2.7.1.11
   UTP + D-fructose-6-phosphate -> H+ + UDP + D-fructose-1,6-bisphosphate  (cytosol)
   Genes: CP102279_1_2571 or CP102279_1_2752
   KEGG R00769; MetaNetX MNXR106676

20. UTP:Sedoheptulose 7-phosphate 1-phosphotransferase, EC 2.7.1.11
   UTP + Sedoheptulose7-phosphate -> H+ + UDP + Sedoheptulose 1,7-bisphosphate  (cytosol)
   Genes: CP102279_1_2571 or CP102279_1_2752

21. UTP:D-Tagatose 6-phosphate 1-phosphotransferase, EC 2.7.1.11
   UTP + D-Tagatose 6-phosphate -> H+ + UDP + D-Tagatose 1,6-biphosphate  (cytosol)
   Genes: CP102279_1_2571 or CP102279_1_2752
   KEGG R03238; MetaNetX MNXR108040

22. UTP:D-fructose-6-phosphate 1-phosphotransferase, EC 2.7.1.11
   UTP + 6-O-phosphonato-beta-D-fructofuranose -> H+ + UDP + 1,6-di-O-phosphonato-beta-D-fructofuranose  (cytosol)
   Genes: CP102279_1_2571 or CP102279_1_2752

23. ITP:pyruvate 2-O-phosphotransferase, EC 2.7.1.40
   H+ + Phosphoenolpyruvate + IDP -> Pyruvate + ITP  (cytosol)
   Genes: CP102279_1_1563
   KEGG R00724; MetaNetX MNXR103374

24. ITP:D-fructose-6-phosphate 1-phosphotransferase, EC 2.7.1.11
   ITP + D-fructose-6-phosphate -> H+ + IDP + D-fructose-1,6-bisphosphate  (cytosol)
   Genes: CP102279_1_2571 or CP102279_1_2752
   KEGG R00770; MetaNetX MNXR106677

25. ITP:Sedoheptulose 7-phosphate 1-phosphotransferase, EC 2.7.1.11
   ITP + Sedoheptulose7-phosphate -> H+ + IDP + Sedoheptulose 1,7-bisphosphate  (cytosol)
   Genes: CP102279_1_2571 or CP102279_1_2752

26. ITP:D-Tagatose 6-phosphate 1-phosphotransferase, EC 2.7.1.11
   ITP + D-Tagatose 6-phosphate -> H+ + IDP + D-Tagatose 1,6-biphosphate  (cytosol)
   Genes: CP102279_1_2571 or CP102279_1_2752
   KEGG R03239; MetaNetX MNXR108041

27. ITP:D-fructose-6-phosphate 1-phosphotransferase, EC 2.7.1.11
   ITP + 6-O-phosphonato-beta-D-fructofuranose -> H+ + IDP + 1,6-di-O-phosphonato-beta-D-fructofuranose  (cytosol)
   Genes: CP102279_1_2571 or CP102279_1_2752

28. dATP:pyruvate 2-O-phosphotransferase, EC 2.7.1.40
   H+ + Phosphoenolpyruvate + dADP -> Pyruvate + dATP  (cytosol)
   Genes: CP102279_1_1563
   KEGG R01138; MetaNetX MNXR97145

29. dGTP:pyruvate 2-O-phosphotransferase, EC 2.7.1.40
   H+ + Phosphoenolpyruvate + dGDP -> Pyruvate + dGTP  (cytosol)
   Genes: CP102279_1_1563
   KEGG R01858; MetaNetX MNXR95613

30. NTP:pyruvate O2-phosphotransferase, EC 2.7.1.40
   H+ + Phosphoenolpyruvate + NDP -> Pyruvate + NTP  (cytosol)
   Genes: CP102279_1_1563
   KEGG R02320; MetaNetX MNXR107441

31. ATP:D-fructose-6-phosphate 1-phosphotransferase, EC 2.7.1.11
   ATP + D-fructose-6-phosphate -> H+ + ADP + D-fructose-1,6-bisphosphate  (cytosol)
   Genes: CP102279_1_2571 or CP102279_1_2752
   KEGG R00756; MetaNetX MNXR106666

32. diphosphate:D-fructose-6-phosphate 1-phosphotransferase, EC 2.7.1.90
   PPi + D-fructose-6-phosphate -> Phosphate + H+ + D-fructose-1,6-bisphosphate  (cytosol)
   Genes: CP102279_1_2349 or CP102279_1_2571 or CP102279_1_2752
   KEGG R00764; MetaNetX MNXR106672

33. ATP:Sedoheptulose 7-phosphate 1-phosphotransferase, EC 2.7.1.11
   ATP + Sedoheptulose7-phosphate -> H+ + ADP + Sedoheptulose 1,7-bisphosphate  (cytosol)
   Genes: CP102279_1_2571 or CP102279_1_2752
   KEGG R01843; MetaNetX MNXR102510

34. ATP:D-tagatose-6-phosphate 1-phosphotransferase, EC 2.7.1.11
   ATP + D-Tagatose 6-phosphate -> H+ + ADP + D-Tagatose 1,6-biphosphate  (cytosol)
   Genes: CP102279_1_2571 or CP102279_1_2752
   KEGG R03236; MetaNetX MNXR102509

35. 3-Phospho-D-erythronate hydro-lyase, EC 4.2.1.11
   3-Phospho-D-erythronate <-> H2O + Phosphoenol-4-deoxy-3-tetrulosonate  (cytosol)
   Genes: CP102279_1_2245
   KEGG R04206; MetaNetX MNXR108733

36. diphosphate:beta-D-fructose-6-phosphate 1-phosphotransferase, EC 2.7.1.90
   PPi + 6-O-phosphonato-beta-D-fructofuranose -> Phosphate + H+ + 1,6-di-O-phosphonato-beta-D-fructofuranose  (cytosol)
   Genes: CP102279_1_2349 or CP102279_1_2571 or CP102279_1_2752

37. ATP:D-fructose-6-phosphate 1-phosphotransferase, EC 2.7.1.11
   ATP + 6-O-phosphonato-beta-D-fructofuranose -> H+ + ADP + 1,6-di-O-phosphonato-beta-D-fructofuranose  (cytosol)
   Genes: CP102279_1_2571 or CP102279_1_2752